RAW264_7 (rutaolta/scientific_python): Glycerophospholipid Metabolism
Organism: Mus musculus
27 reactions and 43 genes.

1. Choline O-acetyltransferase, EC 2.3.1.6
   Acetyl-CoA + Choline <-> Acetylcholine + CoA  (nucleus)
   Genes: (Chat) or (Chat) or (Chat) or (Chat)

2. Diacylglycerol phosphate kinase (homo sapiens)
   ATP + diacylglycerol (homo sapiens) <-> ADP + H+ + phosphatidic acid (homo sapiens)  (cytoplasm)
   Genes: (Dgki) or (Dgkb) or (Dgkz) or (Dgkh) or (Dgkg) or (Dgkb) or (Dgkz) or (S0001) or (Dgka) or (Dgkh) or (Dgke) or (Dgkz) or (Dgkb) or (S0001) or (Dgkq)

3. Phosphatidate cytidylyltransferase
   CTP + H+ + phosphatidic acid (homo sapiens) -> CDP diacylglycerol (homo sapiens) + Diphosphate  (cytoplasm)
   Genes: Cds1

4. Phosphatidylinositol synthase (Homo sapiens)
   CDP diacylglycerol (homo sapiens) + myo-Inositol <-> CMP + H+ + phosphatidylinositol (homo sapiens)  (cytoplasm)
   Genes: (Cdipt) or (Cdipt)

5. Phosphatidylinositol 4-kinase
   ATP + phosphatidylinositol (homo sapiens) -> ADP + H+ + 1-Phosphatidyl-1D-myo-inositol 4-phosphate (Homo sapiens)  (cytoplasm)
   Genes: (Pi4kb) or (Pi4k2a) or (Pi4ka)

6. Phosphatidylinositol 4-phosphate 5-kinase
   ATP + 1-Phosphatidyl-1D-myo-inositol 4-phosphate (Homo sapiens) -> ADP + H+ + phosphatidylinositol 4;5-bisphosphate (Homo sapiens)  (cytoplasm)
   Genes: (Pikfyve) or (Pip4k2b) or (Pikfyve) or (Pip4k2c) or (Pip5k1a) or (Pip5k1c) or (Pip5k1b) or (Pip4k2b) or (Pip4k2a) or (Pikfyve)

7. Phosphatidyl-CMP: glycerophosphate phosphatidyltransferase
   CDP diacylglycerol (homo sapiens) + Glycerol 3-phosphate -> CMP + H+ + phosphatidyl glycerol phosphate (homo sapiens)  (cytoplasm)
   Genes: Pgs1

8. Phosphatidylglycerol phosphate phosphatase (homo sapiens)
   H2O + phosphatidyl glycerol phosphate (homo sapiens) -> phosphatidylglycerol (homo sapiens) + Phosphate  (cytoplasm)

9. Diacylglycerol phosphate kinase (homo sapiens)
   ATP + diacylglycerol (homo sapiens) <-> ADP + H+ + phosphatidic acid (homo sapiens)  (nucleus)
   Genes: (Dgkz) or (Dgki)

10. Phosphatidylethanolamine N-methyltransferase
   3 S-Adenosyl-L-methionine + phosphatidylethanolamine (homo sapiens) -> 3 S-Adenosyl-L-homocysteine + 3 H+ + Phosphatidylcholine (homo sapiens)  (endoplasmic_reticulum)
   Genes: (Pemt) or (Pemt) or (Pemt)

11. Choline phosphatase
   H2O + Phosphatidylcholine (homo sapiens) -> Choline + H+ + phosphatidic acid (homo sapiens)  (endoplasmic_reticulum)
   Genes: Pld1

12. Phosphatidylserine decarboxylase
   H+ + phosphatidylserine (homo sapiens) -> CO2 + phosphatidylethanolamine (homo sapiens)  (mitochondrion)
   Genes: Pisd

13. Choline phosphotransferase
   CDPcholine + diacylglycerol (homo sapiens) -> CMP + H+ + Phosphatidylcholine (homo sapiens)  (cytoplasm)
   Genes: (Cept1) or (Chpt1)

14. Phospholipase A2
   H2O + Phosphatidylcholine (homo sapiens) -> R total 2 position + H+ + lysophosphatidylcholine (homo sapiens)  (cytoplasm)
   Genes: (Pla2g6) or (S0001) or (Pla2g6)

15. Lysophospholipase
   H2O + lysophosphatidylcholine (homo sapiens) -> R total + sn-Glycero-3-phosphocholine + H+  (cytoplasm)
   Genes: (Pla2g4a) or (S0001) or (S0001)

16. Glycerophosphodiester phosphodiesterase (Glycerophosphocholine), EC 3.1.4.2, 3.1.4.46
   sn-Glycero-3-phosphocholine + H2O -> Choline + Glycerol 3-phosphate + H+  (cytoplasm)

17. Choline O-acetyltransferase, EC 2.3.1.6
   Acetyl-CoA + Choline <-> Acetylcholine + CoA  (cytoplasm)
   Genes: (Chat) or (Chat) or (Chat) or (Chat)

18. Choline kinase, EC 2.7.1.32
   ATP + Choline -> ADP + Choline phosphate + H+  (cytoplasm)
   Genes: (Chkb) or (Chka) or (Chkb) or (Chka)

19. Choline phosphate cytididyltransferase, EC 2.7.7.15
   Choline phosphate + CTP + H+ -> CDPcholine + Diphosphate  (cytoplasm)
   Genes: (Pcyt1a) or (Pcyt1b)

20. Phosphatidylserine synthase homo sapiens
   Phosphatidylcholine (homo sapiens) + L-Serine <-> Choline + phosphatidylserine (homo sapiens)  (cytoplasm)
   Genes: Ptdss1

21. Phosphatidylserine synthase homo sapiens
   phosphatidylethanolamine (homo sapiens) + L-Serine <-> Ethanolamine + phosphatidylserine (homo sapiens)  (cytoplasm)
   Genes: Ptdss2

22. Ethanolamine kinase, EC 2.7.1.82
   ATP + Ethanolamine -> ADP + Ethanolamine phosphate + H+  (cytoplasm)
   Genes: (Chka) or (Etnk1) or (Chka) or (S0001)

23. Phosphoethanolamine cytidyltransferase, EC 2.7.7.14
   CTP + Ethanolamine phosphate + H+ -> CDPethanolamine + Diphosphate  (cytoplasm)
   Genes: Pcyt2

24. Ethanolamine phosphotransferase, EC 2.7.8.1
   CDPethanolamine + diacylglycerol (homo sapiens) -> CMP + H+ + phosphatidylethanolamine (homo sapiens)  (cytoplasm)
   Genes: Cept1

25. Glycerol-3-phosphate dehydrogenase (NAD), EC 1.1.1.8, 1.1.1.94
   Glycerol 3-phosphate + NAD+ <-> Dihydroxyacetone phosphate + H+ + NADH  (cytoplasm)
   Genes: Gpd1

26. Platelet-activating factor acetylhydrolase
   H2O + 1-alkyl 2-acteylglycerol 3-phosphocholine (homo sapiens) -> Acetate + 1-alkyl 2-lysoglycerol 3-phosphocholine + H+  (cytoplasm)
   Genes: (Pafah2) or (Pafah1b2 and Pafah1b3) or (Pafah1b2 and Pafah1b3 and Pafah1b1)

27. Alkyl glycerol phosphocholine acetyl transferase
   Acetyl-CoA + 1-alkyl 2-lysoglycerol 3-phosphocholine -> CoA + 1-alkyl 2-acteylglycerol 3-phosphocholine (homo sapiens)  (cytoplasm)